De Novo Triacylglycerol Biosynthesis TG(20:4(8Z,11Z,14Z,17Z)/22:5(4Z,7Z,10Z,13Z,16Z)/22:5(7Z,10Z,13Z,16Z,19Z)) (SMP0076917, PW077933)

Organism: Bos taurus
Category: Metabolic

Summary:
A triglyceride (TG, triacylglycerol, TAG, or triacylglyceride) is an ester derived from glycerol and three fatty acids. Triglycerides are the main constituents of body fat in humans and other animals, as well as vegetable fat. They are also present in the blood to enable the bidirectional transference of adipose fat and blood glucose from the liver, and are a major component of human skin oils (Wikipedia). De novo biosynthesis of triglycerides is also known as the phosphatidic acid pathway, and it is mainly associated with the liver and adipose tissue. All membrane-localized enzymes are coloured dark green in the image. First, dihydroxyacetone phosphate (or glycerone phosphate) from glycolysis is used by the cytosolic enzyme glycerol-3-phosphate dehydrogenase [NAD(+)] to synthesize sn-glycerol 3-phosphate. Second, the mitochondrial outer membrane enzyme glycerol-3-phosphate acyltransferase esterifies an acyl-group to the sn-1 position of sn-glycerol 3-phosphate to form 1-acyl-sn-glycerol 3-phosphate (lysophosphatidic acid or LPA). The next three steps are localized to the endoplasmic reticulum membrane. The enzyme 1-acyl-sn-glycerol-3-phosphate acyltransferase converts LPA into phosphatidic acid (1,2-diacyl-sn-glycerol 3-phosphate) by esterifying an acyl-group to the sn-2 position of the glycerol backbone. Next, magnesium-dependent phosphatidate phosphatase catalyzes the conversion of phosphatidic acid into diacylglycerol. Last, the enzyme diacylglycerol O-acyltransferase synthesizes triacylglycerol from diacylglycerol and a fatty acyl-CoA.

Steps:
1. NADH + Dihydroxyacetone phosphate + Hydrogen Ion => NAD + Glycerol 3-phosphate; catalysed by Glycerol-3-phosphate dehydrogenase [NAD(+)], cytoplasmic (GPD1)
2. Eicosatetraenoyl-CoA + Glycerol 3-phosphate => Coenzyme A + LPA(20:4(8Z,11Z,14Z,17Z)/0:0); catalysed by Dihydroxyacetone phosphate acyltransferase (GNPAT)
3. Transport: LPA(20:4(8Z,11Z,14Z,17Z)/0:0) [Mitochondrial Outer Membrane] => LPA(20:4(8Z,11Z,14Z,17Z)/0:0) [Endoplasmic Reticulum Membrane]
4. Osbondoyl-CoA + LPA(20:4(8Z,11Z,14Z,17Z)/0:0) => Coenzyme A + PA(20:4(8Z,11Z,14Z,17Z)/22:5(4Z,7Z,10Z,13Z,16Z)); catalysed by 1-acyl-sn-glycerol-3-phosphate acyltransferase alpha (AGPAT1)
5. Water + PA(20:4(8Z,11Z,14Z,17Z)/22:5(4Z,7Z,10Z,13Z,16Z)) => DG(20:4(8Z,11Z,14Z,17Z)/22:5(4Z,7Z,10Z,13Z,16Z)/0:0) + Phosphate; catalysed by Lipin 1 (LPIN1)
6. Clupanodonoyl-CoA + DG(20:4(8Z,11Z,14Z,17Z)/22:5(4Z,7Z,10Z,13Z,16Z)/0:0) => Coenzyme A + TG(20:4(8Z,11Z,14Z,17Z)/22:5(4Z,7Z,10Z,13Z,16Z)/22:5(7Z,10Z,13Z,16Z,19Z)); catalysed by Diacylglycerol O-acyltransferase 1 (DGAT1)

Linked pathways:
Glycolysis via Dihydroxyacetone phosphate

Proteins:
Glycerol-3-phosphate dehydrogenase [NAD(+)], cytoplasmic (GPD1, Q5EA88); Dihydroxyacetone phosphate acyltransferase (GNPAT, A4IF87); Lipin 1 (LPIN1, E1BPE8); Diacylglycerol O-acyltransferase 1 (DGAT1, Q8MK44); 1-acyl-sn-glycerol-3-phosphate acyltransferase alpha (AGPAT1, Q95JH2)

Metabolites:
Clupanodonoyl-CoA; Coenzyme A; DG(20:4(8Z,11Z,14Z,17Z)/22:5(4Z,7Z,10Z,13Z,16Z)/0:0); Dihydroxyacetone phosphate; Eicosatetraenoyl-CoA; Glycerol 3-phosphate; Hydrogen Ion; LPA(20:4(8Z,11Z,14Z,17Z)/0:0); NAD; NADH; Osbondoyl-CoA; PA(20:4(8Z,11Z,14Z,17Z)/22:5(4Z,7Z,10Z,13Z,16Z)); Phosphate; TG(20:4(8Z,11Z,14Z,17Z)/22:5(4Z,7Z,10Z,13Z,16Z)/22:5(7Z,10Z,13Z,16Z,19Z)); Water